Path2Models BMID000000140456: Glycerophospholipid metabolism
Organism: Streptococcus pneumoniae (strain JJA)
18 reactions and 19 genes.
The model assigns no subsystems; reactions are grouped by the KEGG pathway of their KEGG reaction, so a group may be only a fragment of its pathway. Arrows are two-way because the pipeline did not curate directions.

1. sn-Glycero-3-phosphoethanolamine glycerophosphohydrolase, EC 3.1.4.2, 3.1.4.46
   H2O + sn-glycero-3-phosphoethanolamine zwitterion ⇌ H(+) + ethanolamine + sn-glycerol 3-phosphate(2-)  (intracellular)
   Genes: SPJ_0935

2. acyl-CoA:sn-glycerol-3-phosphate 1-O-acyltransferase, EC 2.3.1.15
   CoA + 1-acyl-sn-glycerol 3-phosphate ⇌ acyl-CoA + sn-glycerol 3-phosphate(2-)  (intracellular)
   Genes: SPJ_0061 or SPJ_0789 or MetaCyc_GI12_60_MONOMER or MetaCyc_GI12_773_MONOMER

3. acyl-CoA:1-acyl-sn-glycerol-3-phosphate 2-O-acyltransferase, EC 2.3.1.51
   a 1,2-diacylglycerol-3-phosphate + CoA ⇌ 1-acyl-sn-glycerol 3-phosphate + acyl-CoA  (intracellular)
   Genes: SPJ_1519

4. sn-Glycerol-3-phosphate:oxygen 2-oxidoreductase, EC 1.1.3.21
   dioxygen + sn-glycerol 3-phosphate(2-) ⇌ hydrogen peroxide + glycerone phosphate  (intracellular)
   Genes: SPJ_2212 or MetaCyc_GI12_2177_MONOMER

5. sn-Glycerol-3-phosphate:NAD+ 2-oxidoreductase, EC 1.1.1.261, 1.1.1.8, 1.1.1.94
   H(+) + NADH(2-) + glycerone phosphate ⇌ sn-glycerol 3-phosphate(2-) + NAD(+)  (intracellular)
   Genes: SPJ_2112

6. sn-Glycerol-3-phosphate:NADP+ 2-oxidoreductase, EC 1.1.1.261, 1.1.1.94
   H(+) + NADPH + glycerone phosphate ⇌ NADP(+) + sn-glycerol 3-phosphate(2-)  (intracellular)
   Genes: SPJ_2112 or MetaCyc_GI12_2077_MONOMER

7. sn-Glycero-3-phosphocholine glycerophosphohydrolase, EC 3.1.4.2, 3.1.4.46
   H2O + L-alpha-glycerophosphocholine ⇌ H(+) + sn-glycerol 3-phosphate(2-) + choline  (intracellular)
   Genes: SPJ_0935

8. ATP:choline phosphotransferase, EC 2.7.1.32
   H(+) + choline phosphate + ADP ⇌ ATP + choline  (intracellular)
   Genes: MetaCyc_GI12_1159_MONOMER

9. CDP-diacylglycerol:sn-glycerol-3-phosphate 3-phosphatidyltransferase, EC 2.7.8.5
   H(+) + CMP + 3-(3-sn-phosphatidyl)-sn-glycerol 1-phosphate ⇌ a CDP-diacylglycerol + sn-glycerol 3-phosphate(2-)  (intracellular)
   Genes: SPJ_2248 or MetaCyc_GI12_2213_MONOMER

10. CTP:phosphatidate cytidyltransferase, EC 2.7.7.41
   H(+) + diphosphate(3-) + a CDP-diacylglycerol ⇌ H(+) + a 1,2-diacylglycerol-3-phosphate + CTP(3-)  (intracellular)
   Genes: SPJ_0272 or MetaCyc_GI12_265_MONOMER

11. ATP:1,2-diacylglycerol 3-phosphotransferase, EC 2.7.1.107
   H(+) + a 1,2-diacylglycerol-3-phosphate + ADP ⇌ ATP + 1,2-diacyl-sn-glycerol  (intracellular)
   Genes: SPJ_0909 or MetaCyc_GI12_891_MONOMER

12. 1,2-diacyl-sn-glycerol 3-phosphate phosphohydrolase, EC 3.1.3.4, 3.1.3.81
   1,2-diacyl-sn-glycerol + phosphate ⇌ a 1,2-diacylglycerol-3-phosphate + H2O  (intracellular)
   Genes: SPJ_0909

13. CTP:1,2-diacyl-sn-glycerol 3-phosphotransferase, EC 2.7.1.174
   H(+) + a 1,2-diacylglycerol-3-phosphate + CDP ⇌ 1,2-diacyl-sn-glycerol + CTP(3-)  (intracellular)
   Genes: SPJ_0909

14. CDP-choline:1,2-diacyl-sn-glycerol cholinephosphotransferase, EC 2.7.8.2
   H(+) + a 1,2-diacyl-sn-glycero-3-phosphocholine + CMP ⇌ CDP-choline(1-) + 1,2-diacyl-sn-glycerol  (intracellular)

15. CTP:choline-phosphate cytidylyltransferase, EC 2.7.7.15
   H(+) + choline phosphate + CTP(3-) ⇌ H(+) + diphosphate(3-) + CDP-choline(1-)  (intracellular)

16. CDP-diacylglycerol:phosphatidylglycerol 3-phosphatidyltransferase, EC 2.7.8.-, 2.7.8.5
   H(+) + CMP + a cardiolipin ⇌ a CDP-diacylglycerol + sn-glycerol 3-phosphate(2-)  (intracellular)
   Genes: SPJ_0211 or MetaCyc_GI12_206_MONOMER

17. R07390, EC 2.7.8.-
   alditol + a cardiolipin ⇌ 2 sn-glycerol 3-phosphate(2-)  (intracellular)
   Genes: SPJ_0211 or MetaCyc_GI12_206_MONOMER

18. Phosphatidylglycerophosphate phosphohydrolase, EC 3.1.3.27
   H2O + 3-(3-sn-phosphatidyl)-sn-glycerol 1-phosphate ⇌ sn-glycerol 3-phosphate(2-) + phosphate  (intracellular)

Genes: SPJ_1519, SPJ_0061, SPJ_0789, MetaCyc_GI12_60_MONOMER, MetaCyc_GI12_773_MONOMER, SPJ_0909, MetaCyc_GI12_891_MONOMER, SPJ_2212, MetaCyc_GI12_2177_MONOMER, SPJ_0935, SPJ_2112, MetaCyc_GI12_2077_MONOMER, SPJ_0272, MetaCyc_GI12_265_MONOMER, SPJ_2248, MetaCyc_GI12_2213_MONOMER, SPJ_0211, MetaCyc_GI12_206_MONOMER, MetaCyc_GI12_1159_MONOMER